One subsystem of blankName (saracardoso/Metabolic_Models), a genome-scale metabolic model of Homo sapiens: 14 reactions and 19 genes.

1. MAR03164, EC 4.2.1.17
   crotonyl-CoA + H2O → (S)-3-hydroxybutyryl-CoA  (mitochondria)
   Genes: HADHA and EHHADH and ECHS1
   Evidence: PMID 1735445, 8012501, 8188243, 13295248
   KEGG R03026; MetaNetX MNXR97883

2. MAR03166, EC 1.1.1.35, 1.1.1.211
   (S)-3-hydroxybutyryl-CoA + NAD+ → acetoacetyl-CoA + H+ + NADH  (mitochondria)
   Genes: HSD17B10 and HADHA and HADH
   Evidence: PMID 10231530, 10329704, 1651711, 1735445, 6773478, 7150615, 8188243, 8687463, 9553139, 8687463, 10231530
   KEGG R01975; MetaNetX MNXR100541

3. MAR03885, EC 2.3.1.9
   acetoacetyl-CoA + CoA ⇌ 2 acetyl-CoA  (mitochondria)
   Genes: ACAT1
   Evidence: PMID 10064897, 10806397, 1121274, 11330060, 15733928, 1679347, 16927236, 17236799, 1735445, 1979337, 3194209, 6131897, 6378901, 7911016, 8241273, 3709573
   Rhea 21039, 21036; KEGG R00238; MetaNetX MNXR95194

4. MAR04250
   2-amino-3-carboxymuconate semialdehyde → H+ + H2O + quinolinate  (cytosol)
   KEGG R04293; MetaNetX MNXR103396

5. MAR08091, EC 4.1.1.28
   3-hydroxy-L-kynurenine + H+ → 3-hydroxykynurenamine + CO2  (cytosol)
   Genes: DDC
   MetaNetX MNXR94906 Closed in the default model.

6. MAR08092, EC 1.4.3.4
   3-hydroxykynurenamine + O2 → 4,8-dihydroxyquinoline + H+ + H2O2 + NH3  (cytosol)
   Genes: MAOB or MAOA
   KEGG R04907; MetaNetX MNXR94907 Closed in the default model.

7. MAR08563, EC 1.2.1.4, 1.2.1.5
   H2O + indole-3-acetaldehyde + NAD+ → 2 H+ + indoleacetate + NADH  (mitochondria)
   Genes: ALDH2 or ALDH1B1 or ALDH7A1
   KEGG R02678; MetaNetX MNXR95744 Closed in the default model.

8. MAR08564, EC 2.6.1.7
   AKG + kynurenine → 4-(2-aminophenyl)-2,4-dioxobutanoate + glutamate  (cytosol)
   Genes: AADAT or KYAT3 or KYAT1
   MetaNetX MNXR100948 Closed in the default model.

9. MAR08565
   4-(2-aminophenyl)-2,4-dioxobutanoate → 4-hydroxy-2-quinolinecarboxylic acid + H2O  (cytosol)
   KEGG R03445; MetaNetX MNXR100949 Closed in the default model.

10. MAR08566, EC 1.14.14.1
   H+ + melatonin + NADPH + O2 → 6-hydroxymelatonin + H2O + NADP+  (cytosol)
   Genes: CYP1B1 or CYP1A1 or CYP1A2 or CYP2C19
   MetaNetX MNXR101458

11. RE2426C, EC 3.4.21.59
   H2O + melatonin ⇌ 6-hydroxymelatonin + 2 H+  (cytosol)
   Evidence: PMID 12044950
   MetaNetX MNXR103669

12. RE2439C, EC 2.5.1.18
   4 H+ + 3 melatonin + 4 O2- → 3 formyl-N-acetyl-5-methoxykynurenamine + 2 H2O  (cytosol)
   Evidence: PMID 12044950
   MetaNetX MNXR103673

13. RE2601C, EC 3.4.15.1
   H2O + melatonin → H+ + melatonin radical  (cytosol)
   Evidence: PMID 12044950 Closed in the default model.

14. RE2746C
   melatonin radical → cyclic-3-hydroxymelatonin + H+  (cytosol)
   Evidence: PMID 12044950 Closed in the default model.

Genes: HADHA, EHHADH, ECHS1, HSD17B10, HADH, ACAT1, DDC, MAOB, MAOA, ALDH2, ALDH1B1, ALDH7A1, AADAT, KYAT3, KYAT1, CYP1B1, CYP1A1, CYP1A2, CYP2C19

Subsystem: Tryptophan metabolism